Organism: Homo sapiens
Category: Metabolite Pathway / Metabolic

Reactions and transport:
1. NADH + Dihydroxyacetone phosphate + Hydrogen Ion => NAD + Glycerol 3-phosphate; catalyst: Glycerol-3-phosphate dehydrogenase [NAD(+)], cytoplasmic (GPD1)
2. Eicosanoyl-CoA + Glycerol 3-phosphate => Coenzyme A + LPA(20:0/0:0); catalyst: Glycerol-3-phosphate acyltransferase 1, mitochondrial (GPAM)
3. LPA(20:0/0:0) + Isotetradecanoyl-CoA => Coenzyme A + PA(20:0/i-14:0); catalyst: 1-acyl-sn-glycerol-3-phosphate acyltransferase alpha (AGPAT1)
4. Water + PA(20:0/i-14:0) => DG(20:0/i-14:0/0:0) + Phosphate; catalyst: Phosphatidate phosphatase LPIN1 (LPIN1)
5. Isotetracosanoyl-CoA + DG(20:0/i-14:0/0:0) => Coenzyme A + TG(20:0/i-14:0/i-24:0); catalyst: Diacylglycerol O-acyltransferase 1 (DGAT1)

Linked pathways:
Glycolysis via Dihydroxyacetone phosphate

Proteins:
Glycerol-3-phosphate acyltransferase 1, mitochondrial (GPAM, Q9HCL2); Glycerol-3-phosphate dehydrogenase [NAD(+)], cytoplasmic (GPD1, P21695); 1-acyl-sn-glycerol-3-phosphate acyltransferase alpha (AGPAT1, Q99943); Diacylglycerol O-acyltransferase 1 (DGAT1, O75907); Phosphatidate phosphatase LPIN1 (LPIN1, Q14693)

Metabolites:
Coenzyme A; DG(20:0/i-14:0/0:0); Dihydroxyacetone phosphate; Eicosanoyl-CoA; Glycerol 3-phosphate; Hydrogen Ion; Isotetracosanoyl-CoA; Isotetradecanoyl-CoA; LPA(20:0/0:0); NAD; NADH; PA(20:0/i-14:0); Phosphate; TG(20:0/i-14:0/i-24:0); Water

Description:
A triglyceride (TG, triacylglycerol, TAG, or triacylglyceride) is an ester derived from glycerol and three fatty acids. Triglycerides are the main constituents of body fat in humans and other animals, as well as vegetable fat. They are also present in the blood to enable the bidirectional transference of adipose fat and blood glucose from the liver, and are a major component of human skin oils. (Wikipedia) De novo biosynthesis of triglycerides is also known as the phosphatidic acid pathway, and it is mainly associated with the liver and adipose tissue. All membrane-localized enzymes are coloured dark green in the image. First, dihydroxyacetone phosphate (or glycerone phosphate) from glycolysis is used by the cytosolic enzyme glycerol-3-phosphate dehydrogenase [NAD(+)] to synthesize sn-glycerol 3-phosphate. Second, the mitochondrial outer membrane enzyme glycerol-3-phosphate acyltransferase esterifies an acyl-group to the sn-1 position of sn-glycerol 3-phosphate to form 1-acyl-sn-glycerol 3-phosphate (lysophosphatidic acid or LPA). The next three steps are localized to the endoplasmic reticulum membrane. The enzyme 1-acyl-sn-glycerol-3-phosphate acyltransferase converts LPA into phosphatidic acid (1,2-diacyl-sn-glycerol 3-phosphate) by esterifying an acyl-group to the sn-2 position of the glycerol backbone. Next, magnesium-dependent phosphatidate phosphatase catalyzes the conversion of phosphatidic acid into diacylglycerol. Last, the enzyme diacylglycerol O-acyltransferase synthesizes triacylglycerol from diacylglycerol and a fatty acyl-CoA.

References:
PMID 18238778, PMID 21873652, PMID 16214399, PMID 8944226, PMID 24549054, PMID 7772607, PMID 14702039, PMID 17974005

Pathway: De Novo Triacylglycerol Biosynthesis TG(20:0/i-14:0/i-24:0) (SMP0034156, PW035058)